Pathway: Cyanoamino acid metabolism - Lacticaseibacillus paracasei subsp. paracasei
KEGG pathway lpap00460
Organism: Lacticaseibacillus paracasei subsp. paracasei (Prokaryotes > Bacteria > Bacilli > Lacticaseibacillus)
Projected from a reference pathway through KEGG orthologs, so not all of it need apply to this organism.
Class: Metabolism > Metabolism of other amino acids

Reactions:
* L-Asparagine => L-Aspartate. L-Asparagine + H2O <=> L-Aspartate + Ammonia (R00485, EC 3.5.1.1). Catalysed by L-asparaginase: LBPC_2184.
* Dhurrin => (S)-4-Hydroxymandelonitrile. Dhurrin + H2O <=> (S)-4-Hydroxymandelonitrile + beta-D-Glucose (R10035, EC 3.2.1.21). Catalysed by beta-glucosidase: LBPC_0618.
* Glycine <=> L-Serine. 5,10-Methylenetetrahydrofolate + Glycine + H2O <=> Tetrahydrofolate + L-Serine (R00945, EC 2.1.2.1). Catalysed by glycine hydroxymethyltransferase: LBPC_1082.
* Prunasin => Mandelonitrile. Prunasin + H2O <=> Mandelonitrile + D-Glucose (R02558, EC 3.2.1.21). Catalysed by beta-glucosidase: LBPC_0618.
* Amygdalin => Prunasin. Prunasin + D-Glucose <=> Amygdalin + H2O (R02985, EC 3.2.1.21). Catalysed by beta-glucosidase: LBPC_0618.
* Lotaustralin => (2R)-2-Hydroxy-2-methylbutanenitrile. Lotaustralin + H2O <=> (2R)-2-Hydroxy-2-methylbutanenitrile + beta-D-Glucose (R10039, EC 3.2.1.21). Catalysed by beta-glucosidase: LBPC_0618.
* Linamarin => Acetone cyanohydrin. Linamarin + H2O <=> Acetone cyanohydrin + beta-D-Glucose (R10040, EC 3.2.1.21). Catalysed by beta-glucosidase: LBPC_0618.
